AGORA2 Streptococcus agalactiae LMG 15092: Bile acid metabolism
Organism: Streptococcus agalactiae LMG 15092
3 reactions and 5 genes.

1. Glycodeoxycholate hydrolysis by bile salt hydrolase (EC 3.5.1.24) (GDCABSHe)
   Glycodeoxycholic Acid + H2O => deoxycholic acid + Glycine + H+  (extracellular space)
   Genes: SAG0088_RS119260 or WP_001254339.1 or WP_000842267.1 or QOR44_RS00735

2. rxn03289 (HC01459OR)
   3alpha,7alpha,12alpha,24-Tetrahydroxy-5beta-cholestanoyl-CoA + NAD+ <=> 3alpha,7alpha,12alpha-trihydroxy-24-oxo-5beta-cholestan-26-oyl-CoA(4-) + H+ + NADH  (cytosol)
   Genes: SAG0088_RS112055

3. Taurodeoxycholate hydrolysis by bile salt hydrolase (EC 3.5.1.24) (TDCABSHe)
   H2O + Taurodeoxycholic acid => deoxycholic acid + Taurine  (extracellular space)
   Genes: WP_001254339.1 or SAG0088_RS119260 or QOR44_RS00735 or WP_000842267.1

Genes: SAG0088_RS119260, WP_001254339.1, WP_000842267.1, QOR44_RS00735, SAG0088_RS112055